One subsystem of AGORA2 Escherichia coli 2 4168, a genome-scale metabolic model of Escherichia coli 2 4168, version 2.01: 583 reactions and 110 genes.

reaction | equation | compartment | EC | gene rule | PMID
Demand for ATP, Cytosolic | ATP + H2O → ADP + H+ + phosphate | cytosol | - | - | -
DNA replication | → DNA replication | cytosol | - | (EC24168_RS16195 or WP_001281242.1) and EC24168_RS00730 and EC24168_RS08465 and unknown genes and EC24168_RS01735 and unknown gene and EC24168_RS07415 and (EC24168_RS09005 or WP_000072067.1) and unknown gene and EC24168_RS19950 and (EC24168_RS09300 or WP_000918827.1 or EC24168_RS12140) and unknown gene and (EC24168_RS08990 or WP_000059111.1) and EC24168_RS0221960 and EC24168_RS04180 and EC24168_RS05035 and EC24168_RS15365 and (EC24168_RS12335 or EC24168_RS21375) and EC24168_RS12380 and EC24168_RS08995 and unknown genes | -
Protein biosynthesis | → Protein biosynthesis | cytosol | - | EC24168_RS15430 and unknown gene and EC24168_RS11340 and EC24168_RS06425 and EC24168_RS19090 and EC24168_RS10970 and EC24168_RS07795 and EC24168_RS18705 and EC24168_RS04170 and EC24168_RS10615 and EC24168_RS10820 and EC24168_RS09745 and EC24168_RS16735 and EC24168_RS18695 and EC24168_RS19945 and EC24168_RS10920 and EC24168_RS10935 and EC24168_RS11560 and EC24168_RS08985 and EC24168_RS05015 and EC24168_RS06690 and EC24168_RS10985 and EC24168_RS09750 and EC24168_RS11345 and EC24168_RS10990 and EC24168_RS10950 and EC24168_RS10945 and EC24168_RS18700 and EC24168_RS11000 and EC24168_RS18710 and EC24168_RS18715 and EC24168_RS10980 and EC24168_RS11565 and EC24168_RS07785 and unknown gene and EC24168_RS11045 and EC24168_RS12145 and EC24168_RS20260 and EC24168_RS10995 and EC24168_RS11030 and EC24168_RS10955 and EC24168_RS0222870 and EC24168_RS10965 and EC24168_RS14385 and EC24168_RS11015 and EC24168_RS05775 and EC24168_RS01785 and EC24168_RS02745 and EC24168_RS10975 and EC24168_RS11040 and EC24168_RS10930 and (WP_000004473.1 or EC24168_RS11090) and EC24168_RS11010 and EC24168_RS10960 and EC24168_RS10940 and EC24168_RS14815 and EC24168_RS05110 and EC24168_RS17970 and EC24168_RS09360 and unknown gene and EC24168_RS06695 and EC24168_RS0223345 and EC24168_RS14000 and EC24168_RS06700 and unknown gene and EC24168_RS10825 and EC24168_RS09355 and EC24168_RS11055 and EC24168_RS14370 and EC24168_RS10925 and EC24168_RS02555 and EC24168_RS07790 and EC24168_RS11005 and EC24168_RS17925 and EC24168_RS11020 and EC24168_RS11035 and (EC24168_RS13055 or EC24168_RS07070) | -
RNA transcription | → RNA transcription | cytosol | - | EC24168_RS14565 and (WP_000239730.1 or EC24168_RS08980) and unknown gene and EC24168_RS07775 and unknown gene and EC24168_RS11050 and EC24168_RS12190 and (WP_000437375.1 or EC24168_RS12135) and unknown gene and (WP_001031057.1 or EC24168_RS11645) and EC24168_RS14380 and EC24168_RS15720 and EC24168_RS07780 | -
Boundary reactions, cytosol, leaves the system: 4-Hydroxy-benzyl alcohol; 5-deoxyribose; 5-Methylthio-D-ribose; S-Adenosyl-4-methylthio-2-oxobutanoate; glycolaldehyde; Hydroquinone; Sodium; Biotin; 5-Deoxyadenosine; glycine betaine; KDO(2)-lipid IV(A) with laurate; [ThiS protein].
Boundary reactions, cytosol, both ways: 4,5-dihydroxy-2,3-pentanedione; Produced biomass; Peptidoglycan polymer (n-1 subunits); 5,6-Dimethylbenzimidazole; Sulfur; Thiocarboxy-[ThiS protein].
Boundary reactions, extracellular space, both ways: 1,5-Diaminopentane; 1-hydroxy S-ibuprofen; 1-hydroxy S-ibuprofen-glucuronide; 1-OH-midazolam-glucuronide; 1-OH-midazolam; 2-Dehydro-3-deoxy-D-gluconate; 2-Demethylmenaquinone 8; 2-hydroxy-atorvastatin-acid / ortho-hydroxy-atorvastatin acid; 2-hydroxy-atorvastatin-acyl-glucuronide; 2-hydroxy-atorvastatin-lactone / ortho-hydroxy-atorvastatin lactone; 2-hydroxy-atorvastatin-lactone-glucuronide; 2-hydroxy-S-ibuprofen; 2-hydroxy S-ibuprofen-glucuronide; 2-Hydroxyphenylacetate; 2-Oxobutanoate; 2-Hydroxycarbamazepine; 2-Hydroxy Carbamazepine Glucuronide; 2-Hydroxymetronidazole; 2-Hydroxymetronidazole Glucuronide; L-dopa; 3-hydroxy S-ibuprofen; 3-hydroxy S-ibuprofen-glucuronide; 3-methoxy-acetaminophen; 3-Hydroxycarbamazepine; 3-Hydroxy Carbamazepine Glucuronide; 3-Hydroxydesloratadine; 3-Hydroxydesloratadine Glucuronide; 3-Hydroxy N-Desethylamiodarone (3-Hydroxy_MDEA) (M8); 3-Hydroxy N-Desethylamiodarone Glucuronide (3-Hydroxy_MDEA_Glc) (M15); 3-Hydroxymorphinan; 3-Hydroxymorphinan O-Glucuronide; 4-Aminobutanoate; 4-Aminobenzoate; 4-Dehydroxytempol; 4-Dehydroxytempol 1-O-Glucuronide; 4-OH-midazolam-glucuronide; (4-hydroxyphenyl)acetaldehyde; 4-Hydroxydiclofenac; 4-Hydroxydiclofenac Glucuronide; 4-Hydroxybenzyl Ketoprofen; 4-Hydroxybenzyl Ketoprofen Glucuronide; 4-Hydroxy Levamisole (M1); 4-Hydroxy Levamisole Glucuronide; 4-Hydroxymethamphetamine; 4-Hydroxymethamphetamine Glucuronide; 4-Hydroxypropanolol; 4-Hydroxypropranolol Glucuronide; 4-Hydroxytriazolam; 4-Hydroxy Triazolam Glucuronide; 4-Hydroxyvoriconazole; 4-Hydroxyvoriconazole Glucuronide; 4-OH-midazolam; 5-Aminosalicylic Acid (Mesalamine); 5-Fluorouracil; 5-Methyltetrahydrofolate; 5-Hydroxy-Sulfapyridine; 5-Hydroxy-Sulfapyridine-O-Glucuronide; 5-hydroxy-fluvastatin; 5-hydroxy-fluvastatin-glucuronide; 6-beta-OH-gliclazide; 6-beta-OH-gliclazide-glucuronide; 6-hydroxy-fluvastatin; 6-hydroxy-fluvastatin-glucuronide; 7-Aminoclonazepam; 7-beta-OH-gliclazide; 7-beta-OH-gliclazide-glucuronide; 7-Dehydrochenodeoxycholate; 3alpha,12alpha-Dihydroxy-7-oxo-5beta-cholanate; 7-hydroxy-Efavirenz; 7-hydroxy-Efavirenz Glucuronide; 8,14-Dihydroxyefavirenz; 8,14-Dihydroxyefavirenz Glucuronide; 8-hydroxy-Efavirenz; 8-hydroxy-Efavirenz Glucuronide; chenodeoxycholate; L-cysteate(1-); N-Hydroxylated Phenacetin; N-Hydroxylated Phenacetin Glucuronide; R-6-Hydroxywarfarin; R-6-Hydroxywarfarin Glucuronate; R-7-Hydroxywarfarin; R-7-Hydroxy Warfarin Glucuronate; R-8-Hydroxywarfarin; R-8-Hydroxywarfarin Glucuronate; S-4-Hydroxywarfarin; S-4-Hydroxywarfarin Glucuronate; S-6-Hydroxywarfarin; S-6-Hydroxywarfarin Glucuronate; Acetate; N-Acetyl-5-Aminosalicylic Acid; Acetyl 4-Aminobenzoylglycine; Acetyl 4-Aminobenzoylglycine Glucuronide; Acetoacetate; Acetaldehyde; N-acetyl-D-glucosamine; N-Acetylisoniazid; acetaminophen/ paracetamol; Acetaminophen Glucuronide; Acetaminophen glucuronide; Adenosine; Adenosylcobalamin; 2-Oxoglutarate; D-alanine; L-alanine; L-alanyl-L-aspartate; L-alanyl-L-glutamine; L-alanyl-L-glutamate; L-alanylglycine; L-alanyl-L-histidine; L-alanyl-L-leucine; L-alanyl-L-threonine; Allantoin; 4-Hydroxyalprazolam; 4-Hydroxyalprazolam Glucuronide; Alpha-Hydroxyalprazolam; Alpha-Hydroxyalprazolam Glucuronide; Desmethylalfentanil (AM14); Desmethylalfentanil Glucuronide (AM14 Glucuronide); AM1c (cyclosporine); AM1c-glucuronide (cyclosporine); N-(4-Hydroxyphenyl)Propanamide (AM5); N-(4-Hydroxyphenyl)Propanamide Glucuronide (AM5 Glucuronide); Desmethylnoralfentanil (AM6); Desmethylnoralfentanil Glucuronide (AM6 Glucuronide); Amiodarone; Carboxylamiodarone (M12); Carboxylamiodarone Glucuronide (M19); Amiodarone Glucuronide (M16); 4-Aminobenzoylglycine; 4-Aminobenzoylglycine Glucuronide; Oxidation Product Of M3 M6; Amantadine M6 Glucuronide; 7-Amino Nitrozepam; L-arabinose; Arbutin; L-arginine; L-asparagine; arsenite; arsenate; L-aspartate; atorvastatin-acid; atorvastatin-acyl-glucuronide / G2; atorvastatin-ether-glucuronide -G1; atorvastatin-lactone; atorvastatin-lactone-ether-glucuronide / G3; (Bis-(P-Hydroxyphenyl)-Pyridyl-2-Methane; Bis-(P-Hydroxy-Phenyl)-Pyridyl-2-Methane Glucuronide; BILR 355; BILR M10; BILR M12.
Boundary reactions, extracellular space, both ways: BILR M14; BILR M15; BILR M16; BILR M7; Bosentan; Bosentan Glucuronide; Biotin; Butyrate; butanesulfonate; benzoate; Benzoic Acid Glucuronide; Benzamide; calcium(2+); S-carboxy ibuprofen; S-carboxy ibuprofen glucuronide; Cob(I)alamin; Cob(II)alamin; Carbamazepine; Carbamazepine Glucuronide; Cadmium; CD6168; CD6168 Glucuronide; L-cysteinylglycine; Chloramphenicol; Chloramphenicol 3-Glucuronide; Choline; Cholate; Citrate; Chloride; Celecoxib; Carboxycelecoxib; Carboxycelecoxib Glucuronide; Celecoxib Glucuronide; Clopidogrel Carboxylic Acid; Clopidogrel Acyl-Beta-D-Glucuronide; Carbon dioxide; Co2+; L-Carnitine; cerivastatin-M1; cerivastatin-M23; cytosine; crotonobetaine; Cu2+; cerivastatin-M1-glucuronide; cerivastatin-M23-glucuronide; Cyanate; Cytidine; Clonazepam; Deaminated Amiodarone (M5); Deaminated Amiodarone Glucuronide (M14); 2-deoxyadenosine; Diclofenac; Diclofenac Acyl Glucuronide; deoxycholic acid; Deoxycytidine; Di-N-Desethylamiodarone (DDEA); Di-N-Desethylamiodarone Glucuronide Conjugate (DDEA_Glc); Desmethylastemizole; Desmethylastemozole Glucuronide; Gemcitabine; 2,2-Difluorodeoxyuridine; glycochenodeoxycholate; Deoxyguanosine; 2,3-dihydroxicinnamic acid; 3-(2,3-Dihydroxyphenyl)propanoate; Digoxin; Digoxin 16-Glucuronide; Deoxyinosine; Deleobuvir; Deleobuvir Glucuronide; Dimethylamine; Dimethyl sulfide; Dimethyl sulfoxide; 5-O-Desmethyl Donepezil; 6-O-Desmethyldonepezil; Donepezil Metabolite M11; Donepezil Metabolite M12; Donepezil Metabolite M13; Donepezil Metabolite M14; Donepezil Metabolite M9; Etravarine Dihydroxylated (M4, M5, M6); Etravarine Dihydroxylated Glucuronide; Dihydroxyvoriconazole; Dihydroxyvoriconazole Glucuronide; Dopamine; 2-deoxy-D-ribose; Deoxyuridine; Dextrorphan; Dextrorphan O-Glucuronide; Efavirenz; Efavirenz Glucuronide; Eltrombopag; Eltrombopag Glucuronide (M2); Eltrombopag M3 (Glucuronide Conjugate); Eltrombopag M4 (Glucuronide Conjugate); Estradiol c; 17beta-estradiol 3-glucosiduronic acid; Estriol c; 16-Glucuronide-estriol; Estrone cytosol; estrone 3-glucosiduronic acid; Ethanolamine; ethanesulfonate; Ethanol; Ezetimibe; Ezetimibe Glucuronide; formaldehyde; 5-Fluorocytosine; Fe2+; Fe3+; Ferrichrome; Folate; Formate; D-Fructose; D-Fructuronate; L-Fucose 1-phosphate; Fumarate; fluvastatin; fluvstatin-glucuronide; des-isopropyl-dihydro-fluvastatin-tetranor; des-isopropyl-dihydro-fluvastatin-tetranor-glucuronide; D-Glucose 6-phosphate; D-Galactose; D-Galactarate; D-Galactonate; galactitol; D-Galacturonate; D-Glucosamine; gamma-butyrobetaine; glycocholate; glucuronide-conjugate of 3-methoxy-acetaminophen; D-glucose; D-gluconate; D-glucarate(2-); D-glucuronate; L-glutamine; Galantamine; Galantamine Glucuronide; L-glutamate; Glycine; Glycyl-L-asparagine; Glycyl-L-aspartate; glycine betaine; Glycerol; Glycerol 3-phosphate; glycolate; Gly-Cys; Glycyl-L-glutamine; Glycyl-L-glutamate; Glycylleucine.
Boundary reactions, extracellular space, both ways: Glycyl-L-methionine; Glycylphenylalanine; Glycylproline; Glycyl-L-tyrosine; Gemfibrozil; Gemfibrozil 1-O-Beta-Glucuronide; Gemfibrozil M1 (4-Ring Hydroxylated Metabolite); Gemfibrozil M2 (Benzyl Alcohol Metabolite); Gemfibrozil M3 (Benzoic Acid Metabolite); M3 Glucuronide; M2 Glucuronide; M1 Glucuronide; Guanosine; glucuronide-thiomethyl-acetaminophen conjugate; proton; Hydrogen; Water; Hexadecanoate (n-C16:0); hexanesulfonate; Hg2+; L-histidine; Hesperetin; Hesperetin 3,7-Diglucuronide; Hesperetin 3-O-Glucuronide (Aglycone Of Hesperidin); Hesperetin 3-O-Sulfate; Hesperetin 3-O-Glucuronide 7-Sulfate; Hesperetin 7-O-Glucuronide (Aglycone Of Hesperidin); Hesperetin 7-O-Sulfate; Hesperetin 7-O-Glucuronide 3-Sulfate; Hypoxanthine; ibuprofen-S; ibuprofen acyl glucuronide; L-Idonate; L-isoleucine; Indomethacin; Indomethacin Glucuronide; indole-3-acetate; Indole; Inosine; Indinavir; Indanyl Glucuronide M1; Isethionic acid; Isoniazid; Isosorbide 5-Mononitrate; Isosorbide 5-Mononitrate 2-Beta-D-Glucuronide; potassium; Ketoprofen (2-(3-Benzoylphenyl)Propionic Acid); Ketoprofen Glucuronide; D-lactate; L-lactate; Lactulose; Lactose; L-leucine; Losartan-E3174/ losartan-M6; Losartan; Losartan-N1-glucuronide; Losartan-M4 (glucuronide derivative); Losartan-N2-glucuronide / Losartan-M7; L-lysine; L-malate; Maltose; Maltohexaose; maltotriose; D-Mannose; D-Mannose 6-phosphate; mannotriose (beta-1,4); Midazolam; Midazolam Glucuronide; Midazolam-Glucuronide; Melibiose; methanol; D-Methionine; L-methionine; L-methionyl-L-alanine; L-methionine-R-sulfoxide; L-Methionine Sulfoxide; magnesium; Misonidazole; Misonidazole Glucuronide; Mn2+; D-Mannitol; 3-(n-Morpholino)Propanesulfonic Acid; Menaquinone 7; Menaquinone 8; Morphine; Morphine 3-Glucuronide; Morphine 6-Glucuronide; methanesulfonate; Metronidazole; Metronidazole Beta-D-Glucuronide; Sodium; Nicotinate; Nicotinamide; Nitrosochloramphenicol; Ammonium; NMN; Nitrite; Nitrate; Nisoldipine (M5); Nisoldipine (M5) Glucuronide; Norverapamil; Norverapamil Glucuronide; Nitrazepam, Benzalin, Neozepam; O2; octadecanoate (n-C18:0); O-Desmethylepigalantamine; O-Desmethylepigalantamine Glucuronide; O-Desmethylgalantamine; O-Desmethylgalantamine Glucuronide; Etravarine Monohydroxylated (M1, M2, M3); Etravarine Monohydroxylated Glucuronide (M7); P-Hydroxyphenobarbital; Phenobarbital O-Glucuronide; Ornithine; oxalate(2-); phenylacetate; Lead; p-Cresol; L-phenylalanine; Protoheme; p-hydroxyphenylpropionic acid; 3-(3-Hydroxyphenyl)Propionate Glucuronide; Phenacetin Glucuronide; hydrogenphosphate; Pimelate; (R)-Pantothenate; Propionate; Diphosphate; Phenylpropanoate; L-proline; Probenecid; Probenecid Acyl Beta-D-Glucuronide; Prontosil; Prontosil Glucuronide; Propranolol; Propranolol Glucuronide; Paroxetine Mi; Paroxetine Mii; Paroxetine Mii Glucuronide; Paroxetine Mi Glucuronide; Putrescine; pitavastatin; pitavastatin-glucuronide; pravastatin; pravastatin glucuronide; Pyridoxamine; Pyridoxal; Pyridoxine; R406; Lactam N-Glucuronide Of R406.
Boundary reactions, extracellular space, both ways: R529; Glucuronide R529; R788 (Fostamatinib); Regorafenib; regorafenib-N-ß-glucuronide; Repaglinide; Repaglinide Acyl-Beta-D-Glucuronide; D-ribose; Riboflavin; SKF 104557 (N-Despropyl Ropinirole); SKF 104557 Carbamyl Glucuronide; SKF 96990; SKF 96990 Glucuronide; Hydroxy Ropinirole; SKF 89124 Glucuronide; rosuvastatin; rosuvastatin-glucuronide; Salicin; Sb-611855 (Intermediate Of M3); Sb_Y (Intermediate Of M4); D-glucitol; SCH 488128; SCH 57871; SCH 57871 Glucuronide; selenate; selenite; D-serine; L-serine; Nw 1689 (N-Dealkylated Safinamide); Nw 1689 Acyl Glucuronide; Sulfathiazole; Sulfathiazole Glucuronide; Siroheme; simvastatin-acyl-glucuronide; 2-Sulfamoylacetylphenol; 2-Sulfamoylacetylphenol Glucuronide; simvastatin dihydroxy acid form; SN-38; SN38 glucuronide; sulfate; Spermidine; Sulfinpyrazone; Sulfinpyrazone Glucuronide; Sulfinpyrazone Sulfone; Sulfinpyrazone Sulfone Glucuronide; Sitagliptin; Sitagliptin M3 (Ether Glucuronide Conjugate Of A Hydroxylated Derivative); Sitagliptin M4 (N-Carbomyl Glucuronide Conjugate); Stachyose; Succinate; Sucrose; sulfoacetate; D-Tagaturonate; N-(2-Methyl-3-Chlorophenyl)-Anthranilic Acid; Taurine; taurocholate; taurochenodeoxycholate; Taurodeoxycholic acid; Troglitazone; Troglitazone Glucuronide; 5,6,7,8-Tetrahydrofolate; Thiamin; L-threonine; thiomethyl-sulphoxide-conjugate-acetaminophen; Thymidine; Tolfenamic Acid; Tolfenamic Acid 1A; Tolfenamic Acid 1B; Tolfenamic Acid 1X; Tolfenamic Acid 2; Tolfenamic Acid 2A; Tolfenamic Acid 3; Tolfenamic Acid 4; N-(2-Hydroxymethyl-3-Chlorophenyl)-Anthranilic Acid; N-(2-Hydroxymethyl-3-Chloro-4-Hydroxyphenyl)-Anthranilic Acid; N-(2-Formyl-3-Chlorophenyl) Anthranilic Acid; N-(2-Methyl-3- Chloro-4-Hydroxyphenyl)-Anthranilic Acid; Tolfenamic Acid M4A; N-(2-Methyl-3-Chloro-5-Hydroxyphenyl)-Anthranilic Acid; Tolfenamic Acid M5A; Tolfenamic Acid M5B; N-(2-Carboxy-3-Chlorophenyl)-Anthranilic Acid; N-(2-Methyl-3-Chloro-4-Metoxyphenyl)-Anthranilic Acid; Telmisartan; Telmisartan Glucuronide; trimethylamine; thiomethyl-conjugate-acetaminophen; Trimethylamine N-oxide; Tolcapone; Tolcapone N-Acetyl Amino Metabolite; Tolcapone N-Acetyl Amino Glucuronide; Tolcapone Amine Derivative; Tolcapone Amine Glucuronide; Tolcapone 3-Beta-D-Glucuronide; Tempol 1-O-Glucuronide And 4-O-Glucoside; Tempol 4-O-Glucoside; Tempol 4-O-Glucuronide; Tempol Hydroxylamine; Trehalose; L-tryptophan; thiomethyl-sulphoxide-acetaminophen-glucuronide; thiosulfate(2-); tetradecanoate (n-C14:0); L-tyrosine; uracil; Uridine; L-valine; Xanthine; xanthosine; aldehydo-D-xylose; Zinc.

Genes: EC24168_RS16195, WP_001281242.1, EC24168_RS00730, EC24168_RS08465, EC24168_RS01735, EC24168_RS07415, EC24168_RS09005, WP_000072067.1, EC24168_RS19950, EC24168_RS09300, WP_000918827.1, EC24168_RS12140, EC24168_RS08990, WP_000059111.1, EC24168_RS0221960, EC24168_RS04180, EC24168_RS05035, EC24168_RS15365, EC24168_RS12335, EC24168_RS21375, EC24168_RS12380, EC24168_RS08995, EC24168_RS15430, EC24168_RS11340, EC24168_RS06425, EC24168_RS19090, EC24168_RS10970, EC24168_RS07795, EC24168_RS18705, EC24168_RS04170, EC24168_RS10615, EC24168_RS10820, EC24168_RS09745, EC24168_RS16735, EC24168_RS18695, EC24168_RS19945, EC24168_RS10920, EC24168_RS10935, EC24168_RS11560, EC24168_RS08985, EC24168_RS05015, EC24168_RS06690, EC24168_RS10985, EC24168_RS09750, EC24168_RS11345, EC24168_RS10990, EC24168_RS10950, EC24168_RS10945, EC24168_RS18700, EC24168_RS11000, EC24168_RS18710, EC24168_RS18715, EC24168_RS10980, EC24168_RS11565, EC24168_RS07785, EC24168_RS11045, EC24168_RS12145, EC24168_RS20260, EC24168_RS10995, EC24168_RS11030, EC24168_RS10955, EC24168_RS0222870, EC24168_RS10965, EC24168_RS14385, EC24168_RS11015, EC24168_RS05775, EC24168_RS01785, EC24168_RS02745, EC24168_RS10975, EC24168_RS11040, EC24168_RS10930, WP_000004473.1, EC24168_RS11090, EC24168_RS11010, EC24168_RS10960, EC24168_RS10940, EC24168_RS14815, EC24168_RS05110, EC24168_RS17970, EC24168_RS09360, EC24168_RS06695, EC24168_RS0223345, EC24168_RS14000, EC24168_RS06700, EC24168_RS10825, EC24168_RS09355, EC24168_RS11055, EC24168_RS14370, EC24168_RS10925, EC24168_RS02555, EC24168_RS07790, EC24168_RS11005, EC24168_RS17925, EC24168_RS11020, EC24168_RS11035, EC24168_RS13055, EC24168_RS07070, EC24168_RS14565, WP_000239730.1, EC24168_RS08980, EC24168_RS07775, EC24168_RS11050, EC24168_RS12190, WP_000437375.1, EC24168_RS12135, WP_001031057.1, EC24168_RS11645, EC24168_RS14380, EC24168_RS15720, EC24168_RS07780

Subsystem: Exchange/demand reaction